S39_minglc_871_04-11-2021 (andreas-wagner-uzh/community-assembly-2022): beta-Alanine metabolism
Organism: an organism or community that the file does not name
4 reactions.
The model file names no subsystems; reactions are grouped by the subsystem or pathway that their identifiers have in BiGG, VMH, KEGG or MetaCyc, so a group may be only a fragment of its pathway.

- H2O + beta-Alanyl-L-lysine -> L-Lysine + ala-B in the cytosol. beta-Alanyl-L-lysine hydrolase, no gene assigned.
- L-Alanine + 3-Oxopropanoate <-> Pyruvate + ala-B in the cytosol. L-Alanine:3-oxopropanoate aminotransferase, no gene assigned.
- NADP + CoA + 3-Oxopropanoate -> NADPH + CO2 + Acetyl-CoA + H+ in the cytosol. 3-Oxopropanoate:NADP+ oxidoreductase (decarboxylating,, no gene assigned.
- Acetyl-CoA + Malonate <-> Acetate + Malonyl-CoA in the cytosol. Acetyl-CoA:malonate CoA-transferase, no gene assigned.